Ascorbate and aldarate metabolism in Gordonia polyisoprenivorans (strain DSM 44266 / VH2)
Subsystem of Path2Models BMID000000140683, a genome-scale metabolic model of Gordonia polyisoprenivorans (strain DSM 44266 / VH2). It holds 5 reactions and 6 genes.
The model assigns no subsystems; reactions are grouped by the KEGG pathway of their KEGG reaction, so a group may be only a fragment of its pathway. Arrows are two-way because the pipeline did not curate directions.

- H2O + UDP-D-glucose(2-) + 2 NAD(+) ⇌ 3 H(+) + 2 NADH(2-) + UDP-alpha-D-glucuronate(3-) in the intracellular. UDP-glucose:NAD+ 6-oxidoreductase (EC 1.1.1.22), encoded by GPOL_RS05575 [GPOL_c11130] or GPOL_RS23275 [GPOL_c46360] or MetaCyc_GJWY_1112_MONOMER or MetaCyc_GJWY_4627_MONOMER.
- H2O + 5-dehydro-4-deoxy-D-glucarate(2-) ⇌ D-glucarate in the intracellular. D-Glucarate hydro-lyase (EC 4.2.1.40), encoded by GPOL_RS23560 [GPOL_c46940].
- H2O + 2-dehydro-3-deoxy-D-glucarate(2-) ⇌ D-glucarate in the intracellular. D-glucarate hydro-lyase (EC 4.2.1.40), encoded by GPOL_RS23560 [GPOL_c46940].
- H(+) + 5-dehydro-4-deoxy-D-glucarate(2-) ⇌ CO(2) + H2O + 2,5-dioxopentanoate in the intracellular. 5-Dehydro-4-deoxy-D-glucarate hydro-lyase (decarboxylating) (EC 4.2.1.41), encoded by GPOL_RS23550 [GPOL_c46920].
- H2O + L-galactose 1-phosphate(2-) ⇌ L-galactopyranose + phosphate in the intracellular. R07674 (EC 3.1.3.-), no gene assigned.

Genes: GPOL_RS05575, GPOL_RS23275, MetaCyc_GJWY_1112_MONOMER, MetaCyc_GJWY_4627_MONOMER, GPOL_RS23560, GPOL_RS23550